One subsystem of C_symbiosum (DriesClose/Validation-PaRMMoSaHN), a genome-scale metabolic model of an organism or community that the file does not name: 19 reactions and 7 genes.

- PPi + D-fructose-6-phosphate -> Phosphate + H+ + D-fructose-1,6-bisphosphate in the cytosol. diphosphate:D-fructose-6-phosphate 1-phosphotransferase (EC 2.7.1.90), encoded by NOEMGP_05550 or NOEMGP_15370.
- D-fructose-1,6-bisphosphate <-> Glycerone-phosphate + Glyceraldehyde3-phosphate in the cytosol. D-fructose-1,6-bisphosphate D-glyceraldehyde-3-phosphate-lyase (glycerone-phosphate-forming) (EC 4.1.2.13, 4.1.2.7), encoded by NOEMGP_08645 or NOEMGP_14735.
- Sedoheptulose 1,7-bisphosphate <-> Glycerone-phosphate + D-Erythrose4-phosphate in the cytosol. Sedoheptulose 1,7-bisphosphate D-glyceraldehyde-3-phosphate-lyase (EC 4.1.2.13, 4.1.2.7), encoded by NOEMGP_08645 or NOEMGP_14735.
- D-fructose-1-phosphate <-> Glycerone-phosphate + D-Glyceraldehyde in the cytosol. D-Fructose 1-phosphate D-glyceraldehyde-3-phosphate-lyase (EC 4.1.2.13, 4.1.2.7), encoded by NOEMGP_08645 or NOEMGP_14735.
- 1,6-di-O-phosphonato-beta-D-fructofuranose <-> Glycerone-phosphate + Glyceraldehyde3-phosphate in the cytosol. beta-D-fructose-1,6-bisphosphate D-glyceraldehyde-3-phosphate-lyase (glycerone-phosphate-forming) (EC 4.1.2.13, 4.1.2.7), encoded by NOEMGP_08645 or NOEMGP_14735.
- D-fructose-6-phosphate + Glyceraldehyde3-phosphate <-> D-Xylulose5-phosphate + D-Erythrose4-phosphate in the cytosol. D-Fructose 6-phosphate:D-glyceraldehyde-3-phosphate glycolaldehyde transferase (EC 2.2.1.1), encoded by NOEMGP_13215.
- D-Ribulose5-phosphate <-> D-Xylulose5-phosphate in the cytosol. D-Ribulose-5-phosphate 3-epimerase (EC 5.1.3.1), encoded by NOEMGP_01975.
- Glyceraldehyde3-phosphate + Sedoheptulose7-phosphate <-> ribose-5-phosphate + D-Xylulose5-phosphate in the cytosol. Sedoheptulose-7-phosphate:D-glyceraldehyde-3-phosphate glycolaldehyde transferase (EC 2.2.1.1), encoded by NOEMGP_13215.
- ribose-5-phosphate <-> D-Ribulose5-phosphate in the cytosol. D-ribose-5-phosphate aldose-ketose-isomerase (EC 5.3.1.6), encoded by NOEMGP_11265.
- alpha-D-Ribose 5-phosphate <-> D-Ribulose5-phosphate in the cytosol. D-ribose-5-phosphate aldose-ketose-isomerase (EC 5.3.1.6), encoded by NOEMGP_11265.
- ribose-5-phosphate + Aminofructose 6-phosphate <-> Sedoheptulose7-phosphate + Iminoerythrose 4-phosphate in the cytosol. sedoheptulose-7-phosphate:D-glyceraldehyde-3-phosphate glycolaldehydetransferase (EC 2.2.1.1), encoded by NOEMGP_13215.
- TPP + Sedoheptulose7-phosphate <-> ribose-5-phosphate + 2-(1,2-Dihydroxyethyl)-TPP in the cytosol. D-Sedoheptulose-7-phosphate:thiamin diphosphate glycolaldehydetransferase (EC 2.2.1.1), encoded by NOEMGP_13215.
- TPP + D-Xylulose5-phosphate <-> Glyceraldehyde3-phosphate + 2-(1,2-Dihydroxyethyl)-TPP in the cytosol. D-xylulose-5-phosphate:thiamin diphosphate glycolaldehydetransferase (EC 2.2.1.1), encoded by NOEMGP_13215.
- Glyceraldehyde3-phosphate + Sedoheptulose7-phosphate <-> D-Xylulose5-phosphate + alpha-D-Ribose 5-phosphate in the cytosol. Sedoheptulose-7-phosphate:D-glyceraldehyde-3-phosphate glycolaldehyde transferase (EC 2.2.1.1), encoded by NOEMGP_13215.
- Glyceraldehyde3-phosphate + 6-O-phosphonato-beta-D-fructofuranose <-> D-Xylulose5-phosphate + D-Erythrose4-phosphate in the cytosol. beta-D-Fructose 6-phosphate:D-glyceraldehyde-3-phosphate glycolaldehyde transferase (EC 2.2.1.1), encoded by NOEMGP_13215.
- Aminofructose 6-phosphate + alpha-D-Ribose 5-phosphate <-> Sedoheptulose7-phosphate + Iminoerythrose 4-phosphate in the cytosol. sedoheptulose-7-phosphate:D-glyceraldehyde-3-phosphate glycolaldehydetransferase (EC 2.2.1.1), encoded by NOEMGP_13215.
- TPP + Sedoheptulose7-phosphate <-> 2-(1,2-Dihydroxyethyl)-TPP + alpha-D-Ribose 5-phosphate in the cytosol. D-Sedoheptulose-7-phosphate:thiamin diphosphate glycolaldehydetransferase (EC 2.2.1.1), encoded by NOEMGP_13215.
- PPi + 6-O-phosphonato-beta-D-fructofuranose -> Phosphate + H+ + 1,6-di-O-phosphonato-beta-D-fructofuranose in the cytosol. diphosphate:beta-D-fructose-6-phosphate 1-phosphotransferase (EC 2.7.1.90), encoded by NOEMGP_05550 or NOEMGP_15370.
- L-ribulose-5-phosphate <-> L-Xylulose 5-phosphate in the cytosol. Ribulose Phosphate 3 Epimerase (EC 5.1.3.1), encoded by NOEMGP_01975.

Genes: NOEMGP_05550, NOEMGP_15370, NOEMGP_11265, NOEMGP_13215, NOEMGP_08645, NOEMGP_14735, NOEMGP_01975

Subsystem: pentose phosphate pathway (non-oxidative branch) II